Alanine, aspartate and glutamate metabolism in Latilactobacillus curvatus
Subsystem of Latilactobacillus_curvatus_ELA214061_testmultiplegenomes (TheMEMOLab/SalmonMicrobialGenomeAtlas_SMGA), a genome-scale metabolic model of Latilactobacillus curvatus. It holds 11 reactions and 11 genes.
The model file names no subsystems; reactions are grouped by the subsystem or pathway that their identifiers have in BiGG, VMH, KEGG or MetaCyc, so a group may be only a fragment of its pathway.

reaction | equation | compartment | EC | gene rule | PMID
Carbon dioxide ammonia ligase ADP forming carbamate phosphorylating | 2 ATP + H2O + CO2 + Ammonium => 2 ADP + Phosphate + 3 H+ + Carbamoyl phosphate | cytosol | 6.3.4.16, 6.3.4.16- | Latilactobacillus_curvatus_ELA214061__testmultiplegenomes.RAST.CDS.470 | -
L Glutamate NADP plus oxidoreductase transaminating | NADP+ + 2 L-Glutamate <=> H+ + L-Glutamine + NADPH + 2-Oxoglutarate | cytosol | 1.4.1.13 | Latilactobacillus_curvatus_ELA214061__testmultiplegenomes.RAST.CDS.1282 | -
L Glutamate NADP plus oxidoreductase deaminating | H2O + NADP+ + L-Glutamate <=> H+ + Ammonium + NADPH + 2-Oxoglutarate | cytosol | 1.4.1.3, 1.4.1.4 | Latilactobacillus_curvatus_ELA214061__testmultiplegenomes.RAST.CDS.1282 | -
L Aspartate 2 oxoglutarate aminotransferase | 2-Oxoglutarate + L-Aspartate <=> L-Glutamate + Oxaloacetate | cytosol | 2.6.1.1 | Latilactobacillus_curvatus_ELA214061__testmultiplegenomes.RAST.CDS.556 | -
L Glutamate ammonia ligase ADP forming | ATP + Ammonium + L-Glutamate => ADP + Phosphate + H+ + L-Glutamine | cytosol | 6.3.1.2 | Latilactobacillus_curvatus_ELA214061__testmultiplegenomes.RAST.CDS.586 | -
L Glutamine amidohydrolase | H2O + L-Glutamine => Ammonium + L-Glutamate | cytosol | 3.5.1.2, 3.5.1.38, 6.3.5.4 | Latilactobacillus_curvatus_ELA214061__testmultiplegenomes.RAST.CDS.709 or Latilactobacillus_curvatus_ELA214061__testmultiplegenomes.RAST.CDS.710 | -
L glutamine D fructose 6 phosphate isomerase deaminating | L-Glutamine + D-Fructose 6-phosphate <=> L-Glutamate + D-Glucosamine 6-phosphate | cytosol | 2.6.1.16 | Latilactobacillus_curvatus_ELA214061__testmultiplegenomes.RAST.CDS.552 | -
L aspartate L glutamine amido ligase AMP forming | ATP + H2O + L-Glutamine + L-Aspartate => 2 H+ + Diphosphate + L-Glutamate + AMP + L-Asparagine | cytosol | 6.3.5.4 | Latilactobacillus_curvatus_ELA214061__testmultiplegenomes.RAST.CDS.191 | -
L Asparagine amidohydrolase | H2O + L-Asparagine => Ammonium + L-Aspartate | cytosol | 3.5.1.1, 3.5.1.38 | Latilactobacillus_curvatus_ELA214061__testmultiplegenomes.RAST.CDS.423 | -
L aspartate 4 carboxy lyase L alanine forming | H+ + L-Aspartate => CO2 + L-Alanine | cytosol | 4.1.1.12 | Latilactobacillus_curvatus_ELA214061__testmultiplegenomes.RAST.CDS.765 | -
aspartate racemase | L-Aspartate <=> D-Aspartate | cytosol | 5.1.1.13 | Latilactobacillus_curvatus_ELA214061__testmultiplegenomes.RAST.CDS.763 | -